Biosynthesis of amino acids - Weissella paramesenteroides
KEGG pathway wpa01230
Organism: Weissella paramesenteroides (Prokaryotes > Bacteria > Bacilli > Weissella)
The steps and any description are KEGG's general ones. This genome's genes are matched to them by orthology.
Class: Pathway map

[Glycolysis, core module involving three-carbon compounds (module M00002, complete in this genome)]
(1) Glycerone phosphate <=> D-Glyceraldehyde 3-phosphate. D-Glyceraldehyde 3-phosphate <=> Glycerone phosphate (R01015, EC 5.3.1.1). Catalysed by triosephosphate isomerase (TIM): CO680_05915, CO680_07240, CO680_08505.
(2) D-Glyceraldehyde 3-phosphate <=> 3-Phospho-D-glyceroyl phosphate. D-Glyceraldehyde 3-phosphate + Orthophosphate + NAD+ <=> 3-Phospho-D-glyceroyl phosphate + NADH + H+ (R01061, EC 1.2.1.12). Catalysed by glyceraldehyde 3-phosphate dehydrogenase (phosphorylating): gap (CO680_05445).
(3) 3-Phospho-D-glyceroyl phosphate <=> 3-Phospho-D-glycerate. ATP + 3-Phospho-D-glycerate <=> ADP + 3-Phospho-D-glyceroyl phosphate (R01512, EC 2.7.2.3). Catalysed by phosphoglycerate kinase: pgk (CO680_05440).
(4) 3-Phospho-D-glycerate <=> 2-Phospho-D-glycerate. 2-Phospho-D-glycerate <=> 3-Phospho-D-glycerate (R01518, EC 5.4.2.11). Catalysed by 2,3-bisphosphoglycerate-dependent phosphoglycerate mutase: CO680_03990, CO680_04070, CO680_06600.
(5) 2-Phospho-D-glycerate <=> Phosphoenolpyruvate. 2-Phospho-D-glycerate <=> Phosphoenolpyruvate + H2O (R00658, EC 4.2.1.11). Catalysed by enolase 1/2/3: CO680_05905.
(6) Phosphoenolpyruvate => Pyruvate. ATP + Pyruvate <=> ADP + Phosphoenolpyruvate (R00200, EC 2.7.1.40). Catalysed by pyruvate kinase: pyk (CO680_01765).

[Proline biosynthesis, glutamate => proline (module M00015, complete in this genome)]
(1) L-Glutamate => L-Glutamyl 5-phosphate. ATP + L-Glutamate <=> ADP + L-Glutamyl 5-phosphate (R00239, EC 2.7.2.11). Catalysed by glutamate 5-kinase: proB (CO680_08760).
(2) L-Glutamyl 5-phosphate => L-Glutamate 5-semialdehyde. L-Glutamate 5-semialdehyde + Orthophosphate + NADP+ <=> L-Glutamyl 5-phosphate + NADPH + H+ (R03313, EC 1.2.1.41). Catalysed by glutamate-5-semialdehyde dehydrogenase: CO680_08765.
(3) L-Glutamate 5-semialdehyde => (S)-1-Pyrroline-5-carboxylate. L-Glutamate 5-semialdehyde <=> (S)-1-Pyrroline-5-carboxylate + H2O (R03314). Non-enzymatic.
(4) (S)-1-Pyrroline-5-carboxylate => L-Proline. L-Proline + NADP+ <=> (S)-1-Pyrroline-5-carboxylate + NADPH + H+ (R01251, EC 1.5.1.2). Catalysed by pyrroline-5-carboxylate reductase: CO680_06415.

[Lysine biosynthesis, acetyl-DAP pathway, aspartate => lysine (module M00525, partly present)]
(1) L-Aspartate => 4-Phospho-L-aspartate. ATP + L-Aspartate <=> ADP + 4-Phospho-L-aspartate (R00480, EC 2.7.2.4). Catalysed by aspartate kinase: CO680_05200.
(2) 4-Phospho-L-aspartate => L-Aspartate 4-semialdehyde. L-Aspartate 4-semialdehyde + Orthophosphate + NADP+ <=> 4-Phospho-L-aspartate + NADPH + H+ (R02291, EC 1.2.1.11). Catalysed by aspartate-semialdehyde dehydrogenase: CO680_05160.
(3) L-Aspartate 4-semialdehyde => (2S,4S)-4-Hydroxy-2,3,4,5-tetrahydrodipicolinate. L-Aspartate 4-semialdehyde + Pyruvate <=> (2S,4S)-4-Hydroxy-2,3,4,5-tetrahydrodipicolinate + H2O (R10147, EC 4.3.3.7). Catalysed by 4-hydroxy-tetrahydrodipicolinate synthase: CO680_05175.
(4) (2S,4S)-4-Hydroxy-2,3,4,5-tetrahydrodipicolinate => 2,3,4,5-Tetrahydrodipicolinate. 2,3,4,5-Tetrahydrodipicolinate + NAD+ + H2O <=> (2S,4S)-4-Hydroxy-2,3,4,5-tetrahydrodipicolinate + NADH + H+ (R04198, EC 1.17.1.8). Catalysed by 4-hydroxy-tetrahydrodipicolinate reductase: CO680_05170. Alternatively: 2,3,4,5-Tetrahydrodipicolinate + NADP+ + H2O <=> (2S,4S)-4-Hydroxy-2,3,4,5-tetrahydrodipicolinate + NADPH + H+ (R04199, EC 1.17.1.8). Catalysed by 4-hydroxy-tetrahydrodipicolinate reductase: CO680_05170.
(5) 2,3,4,5-Tetrahydrodipicolinate => N-Acetyl-L-2-amino-6-oxopimelate. Reaction R04364. No gene is listed for this step.
(6) N-Acetyl-L-2-amino-6-oxopimelate => N6-Acetyl-LL-2,6-diaminoheptanedioate. N6-Acetyl-LL-2,6-diaminoheptanedioate + 2-Oxoglutarate <=> N-Acetyl-L-2-amino-6-oxopimelate + L-Glutamate (R04467, EC 2.6.1.-). Catalysed by aminotransferase: CO680_05145, CO680_05165, CO680_08535, CO680_08830.
(7) N6-Acetyl-LL-2,6-diaminoheptanedioate => LL-2,6-Diaminoheptanedioate. N6-Acetyl-LL-2,6-diaminoheptanedioate + H2O <=> Acetate + LL-2,6-Diaminoheptanedioate (R02733, EC 3.5.1.47). Catalysed by N-acetyldiaminopimelate deacetylase: CO680_05180.
(8) LL-2,6-Diaminoheptanedioate => meso-2,6-Diaminoheptanedioate. Reaction R02735. No gene is listed for this step.
(9) meso-2,6-Diaminoheptanedioate => L-Lysine. meso-2,6-Diaminoheptanedioate <=> L-Lysine + CO2 (R00451, EC 4.1.1.20). Catalysed by diaminopimelate decarboxylase: lysA (CO680_05190).

[Lysine biosynthesis, succinyl-DAP pathway, aspartate => lysine (module M00016, partly present)]
(1) L-Aspartate => 4-Phospho-L-aspartate. Reaction R00480 (CO680_05200), as in step 1 of module M00525.
(2) 4-Phospho-L-aspartate => L-Aspartate 4-semialdehyde. Reaction R02291 (CO680_05160), as in step 2 of module M00525.
(3) L-Aspartate 4-semialdehyde => (2S,4S)-4-Hydroxy-2,3,4,5-tetrahydrodipicolinate. Reaction R10147 (CO680_05175), as in step 3 of module M00525.
(4) (2S,4S)-4-Hydroxy-2,3,4,5-tetrahydrodipicolinate => 2,3,4,5-Tetrahydrodipicolinate. Reaction R04198 (CO680_05170), as in step 4 of module M00525. Alternatively: Reaction R04199 (CO680_05170), as in step 4 of module M00525.
(5) 2,3,4,5-Tetrahydrodipicolinate => N-Succinyl-2-L-amino-6-oxoheptanedioate. Succinyl-CoA + 2,3,4,5-Tetrahydrodipicolinate + H2O <=> CoA + N-Succinyl-2-L-amino-6-oxoheptanedioate (R04365, EC 2.3.1.117). Catalysed by 2,3,4,5-tetrahydropyridine-2,6-dicarboxylate N-succinyltransferase: dapD (CO680_05185).
(6) N-Succinyl-2-L-amino-6-oxoheptanedioate => N-Succinyl-LL-2,6-diaminoheptanedioate. Reaction R04475. No gene is listed for this step.
(7) N-Succinyl-LL-2,6-diaminoheptanedioate => LL-2,6-Diaminoheptanedioate. N-Succinyl-LL-2,6-diaminoheptanedioate + H2O <=> Succinate + LL-2,6-Diaminoheptanedioate (R02734, EC 3.5.1.18). Catalysed by succinyl-diaminopimelate desuccinylase: CO680_00570.
(8) LL-2,6-Diaminoheptanedioate => meso-2,6-Diaminoheptanedioate. Reaction R02735. No gene is listed for this step.
(9) meso-2,6-Diaminoheptanedioate => L-Lysine. Reaction R00451 (lysA), as in step 9 of module M00525.

[Methionine biosynthesis, aspartate => homoserine => methionine (module M00017, partly present)]
(1) L-Aspartate => 4-Phospho-L-aspartate. Reaction R00480 (CO680_05200), as in step 1 of module M00525.
(2) 4-Phospho-L-aspartate => L-Aspartate 4-semialdehyde. Reaction R02291 (CO680_05160), as in step 2 of module M00525.
(3) L-Aspartate 4-semialdehyde => L-Homoserine. L-Homoserine + NAD+ <=> L-Aspartate 4-semialdehyde + NADH + H+ (R01773, EC 1.1.1.3). Catalysed by homoserine dehydrogenase: CO680_08335. Alternatively: L-Homoserine + NADP+ <=> L-Aspartate 4-semialdehyde + NADPH + H+ (R01775, EC 1.1.1.3). Catalysed by homoserine dehydrogenase: CO680_08335.
(4) L-Homoserine => O-Succinyl-L-homoserine. Succinyl-CoA + L-Homoserine <=> CoA + O-Succinyl-L-homoserine (R01777, EC 2.3.1.46). Catalysed by homoserine O-succinyltransferase/O-acetyltransferase: CO680_08450.
(5) O-Succinyl-L-homoserine => L-Cystathionine. O-Succinyl-L-homoserine + L-Cysteine <=> L-Cystathionine + Succinate (R03260, EC 2.5.1.48). Catalysed by cystathionine gamma-synthase: CO680_08330.
(6) From the product of step 3: L-Homoserine => O-Phospho-L-homoserine. Reaction R01771. No gene is listed for this step.
(7) O-Phospho-L-homoserine => L-Cystathionine. Reaction R13363. No gene is listed for this step.
(8) L-Cystathionine => L-Homocysteine. L-Cystathionine + H2O <=> L-Homocysteine + Ammonia + Pyruvate (R01286, EC 4.4.1.13). Catalysed by cysteine-S-conjugate beta-lyase: CO680_07360, CO680_08325.
(9) L-Homocysteine => L-Methionine. Reaction R00946 or R04405. No gene is listed for this step.

[Shikimate pathway, phosphoenolpyruvate + erythrose-4P => chorismate (module M00022, partly present)]
(1) Phosphoenolpyruvate + D-Erythrose 4-phosphate => 2-Dehydro-3-deoxy-D-arabino-heptonate 7-phosphate. Phosphoenolpyruvate + D-Erythrose 4-phosphate + H2O <=> 2-Dehydro-3-deoxy-D-arabino-heptonate 7-phosphate + Orthophosphate (R01826, EC 2.5.1.54). Catalysed by 3-deoxy-7-phosphoheptulonate synthase: aroF (CO680_05130).
(2) 2-Dehydro-3-deoxy-D-arabino-heptonate 7-phosphate => 3-Dehydroquinate. 2-Dehydro-3-deoxy-D-arabino-heptonate 7-phosphate <=> 3-Dehydroquinate + Orthophosphate (R03083, EC 4.2.3.4). Catalysed by 3-dehydroquinate synthase: aroB (CO680_05125).
(3) 3-Dehydroquinate => 3-Dehydroshikimate. 3-Dehydroquinate <=> 3-Dehydroshikimate + H2O (R03084, EC 4.2.1.10). Catalysed by 3-dehydroquinate dehydratase I: aroD (CO680_05105).
(4) 3-Dehydroshikimate => Shikimate. Reaction R02413. No gene is listed for this step.
(5) Shikimate => Shikimate 3-phosphate. ATP + Shikimate <=> ADP + Shikimate 3-phosphate (R02412, EC 2.7.1.71). Catalysed by shikimate kinase: CO680_05110.
(6) Shikimate 3-phosphate => 5-O-(1-Carboxyvinyl)-3-phosphoshikimate. Phosphoenolpyruvate + Shikimate 3-phosphate <=> Orthophosphate + 5-O-(1-Carboxyvinyl)-3-phosphoshikimate (R03460, EC 2.5.1.19). Catalysed by 3-phosphoshikimate 1-carboxyvinyltransferase: aroA (CO680_05115).
(7) 5-O-(1-Carboxyvinyl)-3-phosphoshikimate => Chorismate. 5-O-(1-Carboxyvinyl)-3-phosphoshikimate <=> Chorismate + Orthophosphate (R01714, EC 4.2.3.5). Catalysed by chorismate synthase: CO680_05120.

[Cysteine biosynthesis, methionine => cysteine (module M00609, partly present)]
(1) L-Methionine => S-Adenosyl-L-methionine. Orthophosphate + Diphosphate + S-Adenosyl-L-methionine <=> ATP + L-Methionine + H2O (R00177, EC 2.5.1.6). Catalysed by S-adenosylmethionine synthetase: CO680_07160.
(2) S-Adenosyl-L-methionine => S-Adenosyl-L-homocysteine. Reaction R10404. No gene is listed for this step.
(3) S-Adenosyl-L-homocysteine => S-Ribosyl-L-homocysteine. S-Adenosyl-L-homocysteine + H2O <=> S-Ribosyl-L-homocysteine + Adenine (R00194, EC 3.2.2.9). Catalysed by adenosylhomocysteine nucleosidase: CO680_01630.
(4) S-Ribosyl-L-homocysteine => L-Homocysteine. S-Ribosyl-L-homocysteine <=> (S)-4,5-Dihydroxypentane-2,3-dione + L-Homocysteine (R01291, EC 4.4.1.21). Catalysed by S-ribosylhomocysteine lyase: CO680_00365.
(5) L-Homocysteine => L-Cystathionine. Reaction R10305. No gene is listed for this step.
(6) L-Cystathionine => L-Cysteine. Reaction R01001. No gene is listed for this step.

[Arginine biosynthesis, ornithine => arginine (module M00844, partly present)]
(1) Carbamoyl phosphate + L-Ornithine => L-Citrulline. Reaction R01398. No gene is listed for this step.
(2) L-Citrulline + L-Aspartate => N-(L-Arginino)succinate. ATP + L-Citrulline + L-Aspartate <=> AMP + Diphosphate + N-(L-Arginino)succinate (R01954, EC 6.3.4.5). Catalysed by argininosuccinate synthase: CO680_06575.
(3) N-(L-Arginino)succinate => L-Arginine + Fumarate. N-(L-Arginino)succinate <=> Fumarate + L-Arginine (R01086, EC 4.3.2.1). Catalysed by argininosuccinate lyase: argH (CO680_06570).

[Further reactions]
- Pyruvate => (S)-2-Acetolactate. (S)-2-Acetolactate + CO2 <=> 2 Pyruvate (R00226, EC 2.2.1.6). Catalysed by acetolactate synthase I/II/III large subunit: alsS (CO680_00825).
- 3-Methyl-2-oxobutanoic acid <=> L-Valine. L-Valine + 2-Oxoglutarate <=> 3-Methyl-2-oxobutanoic acid + L-Glutamate (R01214, EC 2.6.1.42). Catalysed by branched-chain amino acid aminotransferase: CO680_07780.
- 2-Oxobutanoate => (S)-2-Aceto-2-hydroxybutanoate. Pyruvate + 2-Oxobutanoate <=> (S)-2-Aceto-2-hydroxybutanoate + CO2 (R08648, EC 2.2.1.6). Catalysed by acetolactate synthase I/II/III large subunit: alsS.
- (S)-3-Methyl-2-oxopentanoic acid <=> L-Isoleucine. L-Isoleucine + 2-Oxoglutarate <=> (S)-3-Methyl-2-oxopentanoic acid + L-Glutamate (R02199, EC 2.6.1.42). Catalysed by branched-chain amino acid aminotransferase: CO680_07780.
- D-Xylulose 5-phosphate <=> D-Ribulose 5-phosphate. D-Ribulose 5-phosphate <=> D-Xylulose 5-phosphate (R01529, EC 5.1.3.1). Catalysed by ribulose-phosphate 3-epimerase: CO680_01950.
- D-Ribulose 5-phosphate <=> D-Ribose 5-phosphate. D-Ribose 5-phosphate <=> D-Ribulose 5-phosphate (R01056, EC 5.3.1.6). Catalysed by ribose 5-phosphate isomerase A: CO680_00585, CO680_05270, CO680_09180.
- D-Fructose 1,6-bisphosphate <=> D-Glyceraldehyde 3-phosphate. D-Fructose 1,6-bisphosphate <=> Glycerone phosphate + D-Glyceraldehyde 3-phosphate (R01068, EC 4.1.2.13). Catalysed by fructose-bisphosphate aldolase, class II: fba (CO680_07120).
- 3-Phospho-D-glycerate <=> 3-Phosphonooxypyruvate. 3-Phospho-D-glycerate + NAD+ <=> 3-Phosphonooxypyruvate + NADH + H+ (R01513, EC 1.1.1.95). Catalysed by D-3-phosphoglycerate dehydrogenase / 2-oxoglutarate reductase: CO680_06510.
- D-Ribose 5-phosphate => 5-Phospho-alpha-D-ribose 1-diphosphate. ATP + D-Ribose 5-phosphate <=> AMP + 5-Phospho-alpha-D-ribose 1-diphosphate (R01049, EC 2.7.6.1). Catalysed by ribose-phosphate pyrophosphokinase: CO680_05070, CO680_06935.
- Pyruvate => Oxaloacetate. ATP + Pyruvate + HCO3- <=> ADP + Orthophosphate + Oxaloacetate (R00344, EC 6.4.1.1). Catalysed by pyruvate carboxylase: CO680_04240.
- L-Glutamate => L-Glutamine. ATP + L-Glutamate + Ammonia <=> ADP + Orthophosphate + L-Glutamine (R00253, EC 6.3.1.2). Catalysed by glutamine synthetase: glnA (CO680_01000).
- Glycine <=> L-Serine. 5,10-Methylenetetrahydrofolate + Glycine + H2O <=> Tetrahydrofolate + L-Serine (R00945, EC 2.1.2.1). Catalysed by glycine hydroxymethyltransferase: glyA (CO680_09530).
- (S)-1-Pyrroline-5-carboxylate => L-Proline. L-Proline + NAD+ <=> (S)-1-Pyrroline-5-carboxylate + NADH + H+ (R01248, EC 1.5.1.2). Catalysed by pyrroline-5-carboxylate reductase: CO680_06415.
- L-Leucine <=> 4-Methyl-2-oxopentanoate. L-Leucine + 2-Oxoglutarate <=> 4-Methyl-2-oxopentanoate + L-Glutamate (R01090, EC 2.6.1.42). Catalysed by branched-chain amino acid aminotransferase: CO680_07780.

[Modules complete in this genome]
- Glycolysis, core module involving three-carbon compounds (M00002)
- PRPP biosynthesis, ribose-5P => PRPP (M00005)
- Proline biosynthesis, glutamate => proline (M00015)
